One subsystem of Stanieria-Cyanosphaera (paromita98/RECONSTRUCTION-OF-GENOME-SCALE-METABOLIC-MODEL), a genome-scale metabolic model of Stanieria cyanosphaera: 4 reactions.

- H+ + O2 + NADH + Trichlorobenzene A → NAD + 3,4,6-Trichloro-cis-1,2-dihydroxycyclohexa-3,5-diene in the cytosol. rxn04646 (EC 1.14.12.26), no gene assigned.
- H+ + O2 + NADH + Chlorobenzene → NAD + 3-Chloro-cis-1,2-dihydroxycyclohexa-3,5-diene in the cytosol. rxn04671 (EC 1.14.12.26), no gene assigned.
- H+ + O2 + NADH + 1,3-Dichlorobenzene → NAD + (1R,2S)-3,5-dichlorocyclohexa-3,5-diene-1,2-diol in the cytosol. RXN-9853 (EC 1.14.12.26), no gene assigned.
- H+ + O2 + NADH + o-Dichlorobenzene → NAD + (1R,2S)-3,4-dichlorocyclohexa-3,5-diene-1,2-diol in the cytosol. RXN-9878 (EC 1.14.12.26), no gene assigned.

Subsystem: 3-chlorotoluene degradation I